Nicotinate and nicotinamide metabolism in Prevotella sp. CAG:604
Subsystem of 1262932.0 (lanl/friendlyNets), a genome-scale metabolic model of Prevotella sp. CAG:604. It holds 15 reactions and 12 genes.
The model file names no subsystems; reactions are grouped by the subsystem or pathway that their identifiers have in BiGG, VMH, KEGG or MetaCyc, so a group may be only a fragment of its pathway.

- H2O + NAD → AMP + 2 H+ + Nicotinamide ribonucleotide in the cytosol. NAD+ phosphohydrolase (EC 3.6.1.22, 3.6.1.9), encoded by CDA55281.1.
- Nicotinamide ribonucleotide + H2O → N-Ribosylnicotinamide + Phosphate in the cytosol. Nicotinamide ribonucleotide phosphohydrolase (EC 3.1.3.5), encoded by CDA55289.1 or CDA58214.1.
- Phosphate + N-Ribosylnicotinamide ⇌ Nicotinamide + H+ + Ribose 1-phosphate in the cytosol. N-Ribosylnicotinamide:orthophosphate ribosyltransferase (EC 2.4.2.1), encoded by CDA56256.1 or CDA54100.1.
- Phosphate + Nicotinate D-ribonucleoside ⇌ Niacin + H+ + Ribose 1-phosphate in the cytosol. Nicotinate D-ribonucleoside:orthophosphate ribosyltransferase (EC 2.4.2.1), encoded by CDA56256.1 or CDA54100.1.
- PRPP + Niacin → PPi + Nicotinate ribonucleotide in the cytosol. Nicotinate D-ribonucleotide:diphosphate phosphoribosyltransferase (EC 2.4.2.11), no gene assigned.
- Nicotinate ribonucleotide + H2O → Nicotinate D-ribonucleoside + Phosphate in the cytosol. Nicotinate D-ribonucleotide phosphohydrolase (EC 3.1.3.5), encoded by CDA55289.1 or CDA58214.1.
- H2O + Nicotinate D-ribonucleoside → H+ + D-Ribose + Niacin in the cytosol. nicotinate D-ribonucleoside ribohydrolase, no gene assigned.
- H2O + Nicotinamide ribonucleotide ⇌ NH3 + Nicotinate ribonucleotide in the cytosol. Nicotinamide-D-ribonucleotide amidohydrolase (EC 3.5.1.42), encoded by CDA56712.1.
- ATP + Nicotinate ribonucleotide ⇌ Deamido-NAD + PPi in the cytosol. ATP:nicotinamide-nucleotide adenylyltransferase (EC 2.7.7.1, 2.7.7.18), encoded by CDA53533.1.
- ATP + NH3 + Deamido-NAD → NAD + PPi + AMP + 2 H+ in the cytosol. deamido-NAD+:ammonia ligase (AMP-forming) (EC 6.3.1.5, 6.3.5.1), encoded by CDA54245.1.
- ATP + Nicotinamide ribonucleotide → NAD + PPi in the cytosol. ATP:nicotinamide-nucleotide adenylyltransferase (EC 2.7.7.1, 2.7.7.18), encoded by CDA53533.1.
- ATP + NAD → NADP + ADP + H+ in the cytosol. ATP:NAD+ 2'-phosphotransferase (EC 2.7.1.23), encoded by CDA57693.1.
- O2 + L-Aspartate → H2O2 + H+ + Iminoaspartate in the cytosol. L-aspartate:oxygen oxidoreductase (EC 1.4.3.16), encoded by CDA56250.1.
- Glycerone-phosphate + Iminoaspartate → Quinolinate + 2 H2O + Phosphate in the cytosol. glycerone phosphate:iminosuccinate alkyltransferase (cyclizing) (EC 2.5.1.72), encoded by CDA58161.1.
- H+ + PRPP + Quinolinate → CO2 + PPi + Nicotinate ribonucleotide in the cytosol. Nicotinate-nucleotide:pyrophosphate phosphoribosyltransferase (carboxylating) (EC 2.4.2.19), encoded by CDA56792.1.

Genes: CDA58161.1, CDA55289.1, CDA58214.1, CDA56712.1, CDA56792.1, CDA53533.1, CDA56256.1, CDA54100.1, CDA55281.1, CDA57693.1, CDA56250.1, CDA54245.1